Reactions with no subsystem in Enterococcus faecalis SF370
Subsystem of AGORA2 Enterococcus faecalis SF370, a genome-scale metabolic model of Enterococcus faecalis SF370, version 2.01. It holds 11 reactions and 10 genes.

1. ATP synthase (four protons for one ATP), EC 3.6.3.14
   ADP [cytosol] + 4 H+ [extracellular space] + phosphate [cytosol] -> ATP [cytosol] + H2O [cytosol] + 3 H+ [cytosol]
   Genes: UM3_RS16785 and unknown gene and UM3_RS16765 and UM3_RS16770 and unknown genes and UM3_RS16780 and UM3_RS16775 and unknown gene
   MetaNetX MNXR81785

2. cytochrome oxidase bd (ubiquinol-8: 2 protons), EC 1.10.3.14
   2 H+ [cytosol] + 0.5 O2 [cytosol] + Ubiquinol-8 [cytosol] -> H2O [cytosol] + 2 H+ [extracellular space] + Ubiquinone-8 [cytosol]
   Genes: 1158655.3.2011.peg or 1158655.3.2012.peg
   MetaNetX MNXR55178

3. frdo, EC 1.18.1.2
   Reduced ferredoxin + NADP+ -> Oxidized ferredoxin + H+ + NADPH  (cytosol)

4. hydrogenase (ubiquinone-8: 2 protons), EC 1.12.99.6
   Hydrogen [cytosol] + 2 H+ [cytosol] + Ubiquinone-8 [cytosol] -> 2 H+ [extracellular space] + Ubiquinol-8 [cytosol]
   Genes: unknown genes and UM3_RS14375 and unknown gene
   MetaNetX MNXR69266

5. NADH dehydrogenase (ubiquinone-8 ), EC 1.6.5.3
   H+ + NADH + Ubiquinone-8 -> NAD+ + Ubiquinol-8  (cytosol)
   Genes: UM3_RS06325 or UM3_RS14345
   MetaNetX MNXR83430

6. cytochrome oxidase bd (menaquinol-8: 2 protons), EC 1.10.3.12
   2 H+ [cytosol] + Menaquinol 8 [cytosol] + 0.5 O2 [cytosol] -> H2O [cytosol] + 2 H+ [extracellular space] + Menaquinone 8 [cytosol]
   Genes: 1158655.3.2011.peg or 1158655.3.2012.peg
   MetaNetX MNXR68616

7. NADH dehydrogenase (menaquinone-8 & 0 protons), EC 1.6.5.3
   H+ + Menaquinone 8 + NADH -> Menaquinol 8 + NAD+  (cytosol)
   Genes: UM3_RS14345 or UM3_RS06325
   MetaNetX MNXR83428

8. Trimethylamine N-oxide reductase (menaquinol 8), EC 1.6.6.9
   H+ + Menaquinol 8 + Trimethylamine N-oxide -> H2O + Menaquinone 8 + trimethylamine  (cytosol)
   MetaNetX MNXR26708

9. bio1
   0.0079397 10-Formyltetrahydrofolate + 0.0079397 2-Demethylmenaquinone 8 + 0.0079397 5-Methyltetrahydrofolate + 0.0079397 acyl carrier protein + 0.0018061 Peptidoglycan polymer (n subunits) + 0.0079397 Adenosylcobalamin + 0.0018061 Anteisoheptadecanoyllipoteichoic acid (n=24), linked, unsubstituted + 0.0018061 Anteisoheptadecanoyllipoteichoic acid (n=24), linked, N-acetyl-D-glucosamine + 0.0018061 Anteisoheptadecanoyllipoteichoic acid (n=24), linked, D-alanine substituted + 0.0018061 Anteisoheptadecanoyllipoteichoic acid (n=24), linked, glucose substituted + 0.26756 L-alanine + 0.0079397 S-Adenosyl-L-methionine + 0.1934 L-arginine + 0.14833 L-asparagine + 0.14833 L-aspartate + 41.2914 ATP + 0.0079397 calcium(2+) + 0.0079397 Chloride + 0.0085871 cardiolipin (tetraoctadecanoyl, n-C18:0) + 0.0085871 cardiolipin (14-methyl-hexadecanoyl, anteiso-C17) + 0.0085871 cardiolipin (15-methyl-hexadecanoyl, iso-C17) + 0.0079397 CoA + 0.0079397 Co2+ + 0.026124 CTP + 0.0079397 Cu2+ + 0.056954 L-cysteine + 0.016771 dATP + 0.010106 dCTP + 0.010106 dGTP + DNA replication + 0.016771 dTTP + 0.0079397 FAD + 0.0079397 Fe2+ + 0.0079397 Fe3+ + 0.261 L-glutamine + 0.261 L-glutamate + 0.40933 Glycine + 0.0018061 glycerol teichoic acid (n=45), linked, unsubstituted + 0.0018061 glycerol teichoic acid (n=45), linked, D-ala substituted + 0.0018061 glycerol teichoic acid (n=45), linked, glucose substituted + 0.0079397 Reduced glutathione + 0.042403 GTP + 41.257 H+ + 0.081948 L-histidine + 0.0018061 Isoheptadecanoyllipoteichoic acid (n=24), linked, unsubstituted + 0.0018061 Isoheptadecanoyllipoteichoic acid (n=24), linked, N-acetyl-D-glucosamine + 0.0018061 Isoheptadecanoyllipoteichoic acid (n=24), linked, D-alanine substituted + 0.0018061 Isoheptadecanoyllipoteichoic acid (n=24), linked, glucose substituted + 0.27043 L-isoleucine + 0.0079397 potassium + 0.34746 L-leucine + 0.3237 L-lysine + 0.1135 L-methionine + 0.0079397 magnesium + 0.0079397 Mn2+ + 0.0079397 Menaquinone 8 + 0.0079397 NAD+ + 0.0079397 NADP+ + 0.0085871 phosphatidylethanolamine (dioctadecanoyl, n-C18:0) + 0.0085871 Phosphatidylethanolamine (14-methyl-hexadecanoyl, anteiso-C17) + 0.0085871 Phosphatidylethanolamine (15-methyl-hexadecanoyl, iso-C17) + 0.0085871 Phosphatidylglycerol (dioctadecanoyl, n-C18:0) + 0.0085871 Phosphatidylglycerol (14-methyl-hexadecanoyl, anteiso-C17) + 0.0085871 Phosphatidylglycerol (15-methyl-hexadecanoyl, iso-C17) + 0.17619 L-phenylalanine + 0.0079397 Protoheme + 0.16103 L-proline + Protein biosynthesis + 0.0079397 Putrescine + 0.0079397 Pyridoxal 5-phosphate + 0.0079397 Ubiquinone-8 + 0.0079397 Riboflavin + RNA transcription + 0.21675 L-serine + 0.0079397 Siroheme + 0.0079397 sulfate + 0.0079397 Spermidine + 0.0018061 Stearoyllipoteichoic acid (n=24), linked, unsubstituted + 0.0018061 Stearoyllipoteichoic acid (n=24), linked, N-acetyl-D-glucosamine + 0.0018061 Stearoyllipoteichoic acid (n=24), linked, D-alanine substituted + 0.0018061 Stearoyllipoteichoic acid (n=24), linked, glucose substituted + 0.0018061 minor teichoic acid (acetylgalactosamine glucose phosphate, n=30) + 0.0079397 5,6,7,8-Tetrahydrofolate + 0.0079397 Thiamine diphosphate + 0.18684 L-threonine + 0.054496 L-tryptophan + 0.11104 L-tyrosine + 0.0018061 Undecaprenyl diphosphate + 0.028225 UTP + 0.30772 L-valine + 0.0079397 Zinc -> 0.0072242 Peptidoglycan polymer (n-1 subunits) + 41.257 ADP + 0.0079397 apoprotein + Produced biomass + 0.0079397 Cobinamide + 0.0079397 5,6-Dimethylbenzimidazole + 45.354 H2O + 41.2491 phosphate + 0.1849 Diphosphate  (cytosol)

10. NADH dehydrogenase (demethylmenaquinone-8 & 0 protons), EC 1.6.5.3
   2-Demethylmenaquinone 8 + H+ + NADH -> 2-Demethylmenaquinol 8 + NAD+  (cytosol)
   Genes: UM3_RS06325 or UM3_RS14345
   MetaNetX MNXR26765

11. Trimethylamine N-oxide reductase (demethylmenaquinol 8), EC 1.6.6.9
   2-Demethylmenaquinol 8 + H+ + Trimethylamine N-oxide -> 2-Demethylmenaquinone 8 + H2O + trimethylamine  (cytosol)
   MetaNetX MNXR26771